Citrate cycle (TCA cycle) - Sulfolobus acidocaldarius N8
KEGG pathway sacn00020
Organism: Sulfolobus acidocaldarius N8 (Prokaryotes > Archaea > Thermoproteota > Sulfolobus)
The steps and any description are KEGG's general ones. This genome's genes are matched to them by orthology.
Only part of this genome's gene assignments is listed here.
Class: Metabolism > Carbohydrate metabolism

The citrate cycle (TCA cycle, Krebs cycle) is an important aerobic pathway for the final steps of the oxidation of carbohydrates and fatty acids. The cycle starts with acetyl-CoA, the activated form of acetate, derived from glycolysis and pyruvate oxidation for carbohydrates and from beta oxidation of fatty acids. The two-carbon acetyl group in acetyl-CoA is transferred to the four-carbon compound of oxaloacetate to form the six-carbon compound of citrate. In a series of reactions two carbons in citrate are oxidized to CO2 and the reaction pathway supplies NADH for use in the oxidative phosphorylation and other metabolic processes. The pathway also supplies important precursor metabolites including 2-oxoglutarate. At the end of the cycle the remaining four-carbon part is transformed back to oxaloacetate. According to the genome sequence data, many organisms seem to lack genes for the full cycle, but contain genes for specific segments.

Citrate cycle, second carbon oxidation, 2-oxoglutarate => oxaloacetate (module M00011, complete in this genome):
(1) 2-Oxoglutarate + Enzyme N6-(lipoyl)lysine => [Dihydrolipoyllysine-residue succinyltransferase] S-succinyldihydrolipoyllysine. Reaction R00621 then R03316 or R01700.
(2) [Dihydrolipoyllysine-residue succinyltransferase] S-succinyldihydrolipoyllysine <=> Succinyl-CoA + Enzyme N6-(dihydrolipoyl)lysine. Reaction R02570.
(3) Enzyme N6-(dihydrolipoyl)lysine <=> Enzyme N6-(lipoyl)lysine. Enzyme N6-(dihydrolipoyl)lysine + NAD+ <=> Enzyme N6-(lipoyl)lysine + NADH + H+ (R07618, EC 1.8.1.4). Catalysed by dihydrolipoyl dehydrogenase: SacN8_00645, SacN8_01660.
* Alternative to steps 1-2: 2-Oxoglutarate <=> Succinyl-CoA. 2 Reduced ferredoxin + Succinyl-CoA + CO2 + 2 H+ <=> 2 Oxidized ferredoxin + 2-Oxoglutarate + CoA (R01197, EC 1.2.7.11, 1.2.7.3). Catalysed by 2-oxoglutarate/2-oxoacid ferredoxin oxidoreductase subunit alpha: SacN8_01005, SacN8_11255; 2-oxoglutarate/2-oxoacid ferredoxin oxidoreductase subunit beta: SacN8_01000, SacN8_11260.
(4) Succinyl-CoA <=> Succinate. ATP + Succinate + CoA <=> ADP + Orthophosphate + Succinyl-CoA (R00405, EC 6.2.1.5). Catalysed by succinyl-CoA synthetase alpha subunit: SacN8_06180; succinyl-CoA synthetase beta subunit: SacN8_06175.
(5) Succinate <=> Fumarate. Quinone + Succinate <=> Hydroquinone + Fumarate (R02164, EC 1.3.5.1). Catalysed by succinate dehydrogenase flavoprotein subunit: sdhA (SacN8_04765); succinate dehydrogenase iron-sulfur subunit: SacN8_04760.
(6) Fumarate <=> (S)-Malate. (S)-Malate <=> Fumarate + H2O (R01082, EC 4.2.1.2). Catalysed by fumarate hydratase, class II: fumC (SacN8_00580).
(7) (S)-Malate <=> Oxaloacetate. (S)-Malate + NAD+ <=> Oxaloacetate + NADH + H+ (R00342, EC 1.1.1.37). Catalysed by malate dehydrogenase: SacN8_01200.

Citrate cycle, first carbon oxidation, oxaloacetate => 2-oxoglutarate (module M00010, complete in this genome):
(1) Oxaloacetate + Acetyl-CoA <=> Citrate. Citrate + CoA <=> Acetyl-CoA + H2O + Oxaloacetate (R00351, EC 2.3.3.1). Catalysed by citrate synthase: SacN8_01180.
(2) Citrate <=> Isocitrate. Citrate <=> cis-Aconitate + H2O (R01325, EC 4.2.1.3). Catalysed by aconitate hydratase: SacN8_05920. Then: Isocitrate <=> cis-Aconitate + H2O (R01900, EC 4.2.1.3). Catalysed by aconitate hydratase: SacN8_05920. Alternatively: Citrate <=> Isocitrate (R01324, EC 4.2.1.3). Catalysed by aconitate hydratase: SacN8_05920.
(3) Isocitrate => 2-Oxoglutarate. Isocitrate + NADP+ <=> Oxalosuccinate + NADPH + H+ (R01899, EC 1.1.1.42). Catalysed by isocitrate dehydrogenase: SacN8_11560. Then: Oxalosuccinate <=> 2-Oxoglutarate + CO2 (R00268, EC 1.1.1.42). Catalysed by isocitrate dehydrogenase: SacN8_11560. Alternatively: Isocitrate + NADP+ <=> 2-Oxoglutarate + CO2 + NADPH + H+ (R00267, EC 1.1.1.42). Catalysed by isocitrate dehydrogenase: SacN8_11560.

Further reactions:
* Pyruvate <=> Acetyl-CoA. 2 Reduced ferredoxin + Acetyl-CoA + CO2 + 2 H+ <=> 2 Oxidized ferredoxin + Pyruvate + CoA (R01196, EC 1.2.7.1, 1.2.7.11). Catalysed by pyruvate ferredoxin oxidoreductase alpha subunit: SacN8_10975; pyruvate ferredoxin oxidoreductase beta subunit: SacN8_10980; pyruvate ferredoxin oxidoreductase delta subunit: SacN8_05290, SacN8_10970; pyruvate ferredoxin oxidoreductase gamma subunit: SacN8_10965; 2-oxoglutarate/2-oxoacid ferredoxin oxidoreductase subunit alpha: SacN8_01005, SacN8_11255; 2-oxoglutarate/2-oxoacid ferredoxin oxidoreductase subunit beta: SacN8_01000, SacN8_11260.
* Oxaloacetate => Phosphoenolpyruvate. GTP + Oxaloacetate <=> GDP + Phosphoenolpyruvate + CO2 (R00431, EC 4.1.1.32). Catalysed by phosphoenolpyruvate carboxykinase (GTP): SacN8_05350.
* Oxaloacetate => Phosphoenolpyruvate. ITP + Oxaloacetate <=> IDP + Phosphoenolpyruvate + CO2 (R00726, EC 4.1.1.32). Catalysed by phosphoenolpyruvate carboxykinase (GTP): SacN8_05350.

Modules complete in this genome:
* Citrate cycle, first carbon oxidation, oxaloacetate => 2-oxoglutarate (M00010)
* Citrate cycle, second carbon oxidation, 2-oxoglutarate => oxaloacetate (M00011)
* Gluconeogenesis, oxaloacetate => fructose-6P (M00003)
* Pyruvate oxidation, pyruvate => acetyl-CoA (M00307)
